Organism: Prevotella albensis DSM 11370 = JCM 12258
Category: Metabolite Pathway / Metabolic
Propagated by homology from SMP0002097

## Description
Spermidine metabolism starts with S-adenosyl-L-methionine reacting with a hydrogen ion through a adenosylmethionine decarboxylase resulting in the release of a carbon dioxide and a S-adenosyl 3-(methylthio)propylamine. The later compound in turn reacts with putrescine resulting in the release of a hydrogen ion, a spermidine and a S-methyl-5'-thioadenosine. S-methyl-5'-thioadenosine in turn reacts with a water molecule through a 5-methylthioadenosine nucleosidase resulting in the release of a adenine and a S-methyl-5-thio-D-ribose which in in turn is released into the environment.

Pathway: Spermidine Biosynthesis and Metabolism (SMP0500885)